Nicotinate and nicotinamide metabolism in an organism or community that the file does not name
Subsystem of bin1.mdl (vicru93/Community-scale-metabolic-modelling-in-AD), a genome-scale metabolic model of an organism or community that the file does not name. It holds 13 reactions and 17 genes.
The model file names no subsystems; reactions are grouped by the subsystem or pathway that their identifiers have in BiGG, VMH, KEGG or MetaCyc, so a group may be only a fragment of its pathway.

reaction | equation | compartment | EC | gene rule | PMID
rxn01669_c0: Nicotinamide-D-ribonucleotide amidohydrolase | H2O + Nicotinamide ribonucleotide ⇌ NH3 + Nicotinate ribonucleotide | cytosol | 3.5.1.42 | bin1_IDBA_re-assembly_contigs.fa_assembly.RAST.CDS.1757 | -
rxn02400_c0: Nicotinate D-ribonucleotide phosphohydrolase | H2O + Nicotinate ribonucleotide → Phosphate + Nicotinate D-ribonucleoside | cytosol | 3.1.3.5 | bin1_IDBA_re-assembly_contigs.fa_assembly.RAST.CDS.679_mRNA and bin1_IDBA_re-assembly_contigs.fa_assembly.RAST.CDS.679 | -
rxn01647_c0: Nicotinate D-ribonucleoside:orthophosphate ribosyltransferase | Phosphate + Nicotinate D-ribonucleoside ⇌ H+ + Niacin + Ribose 1-phosphate | cytosol | 2.4.2.1 | bin1_IDBA_re-assembly_contigs.fa_assembly.RAST.CDS.834_mRNA and bin1_IDBA_re-assembly_contigs.fa_assembly.RAST.CDS.834 | -
rxn08981_c0: nicotinic acid mononucleotide pyrophosphorylase | H2O + ATP + PRPP + Niacin → ADP + Phosphate + PPi + H+ + Nicotinate ribonucleotide | cytosol | 6.3.4.21, 2.4.2.11 | bin1_IDBA_re-assembly_contigs.fa_assembly.RAST.CDS.1226 and bin1_IDBA_re-assembly_contigs.fa_assembly.RAST.CDS.1226_mRNA | -
rxn02155_c0: ATP:nicotinamide-nucleotide adenylyltransferase | ATP + Nicotinate ribonucleotide ⇌ PPi + Deamido-NAD | cytosol | 2.7.7.18, 2.7.7.1 | bin1_IDBA_re-assembly_contigs.fa_assembly.RAST.CDS.370 and bin1_IDBA_re-assembly_contigs.fa_assembly.RAST.CDS.370_mRNA | -
rxn01265_c0: Nicotinate D-ribonucleotide:diphosphate phosphoribosyltransferase | PPi + Nicotinate ribonucleotide ⇌ PRPP + Niacin | cytosol | 2.4.2.11 | bin1_IDBA_re-assembly_contigs.fa_assembly.RAST.CDS.1226 and bin1_IDBA_re-assembly_contigs.fa_assembly.RAST.CDS.1226_mRNA | -
rxn02402_c0: Nicotinate-nucleotide:pyrophosphate phosphoribosyltransferase (carboxylating) | H+ + PRPP + Quinolinate → CO2 + PPi + Nicotinate ribonucleotide | cytosol | 2.4.2.19 | bin1_IDBA_re-assembly_contigs.fa_assembly.RAST.CDS.756_mRNA and bin1_IDBA_re-assembly_contigs.fa_assembly.RAST.CDS.756 | -
rxn01646_c0: N-Ribosylnicotinamide:orthophosphate ribosyltransferase | Phosphate + N-Ribosylnicotinamide ⇌ H+ + Nicotinamide + Ribose 1-phosphate | cytosol | 2.4.2.1 | bin1_IDBA_re-assembly_contigs.fa_assembly.RAST.CDS.834_mRNA and bin1_IDBA_re-assembly_contigs.fa_assembly.RAST.CDS.834 | -
rxn00105_c0: ATP:nicotinamide-nucleotide adenylyltransferase | ATP + Nicotinamide ribonucleotide → NAD + PPi | cytosol | 2.7.7.18, 2.7.7.1 | bin1_IDBA_re-assembly_contigs.fa_assembly.RAST.CDS.370 and bin1_IDBA_re-assembly_contigs.fa_assembly.RAST.CDS.370_mRNA | -
rxn00077_c0: ATP:NAD+ 2'-phosphotransferase | ATP + NAD ⇌ NADP + ADP + H+ | cytosol | 2.7.1.23 | bin1_IDBA_re-assembly_contigs.fa_assembly.RAST.CDS.1214_mRNA and bin1_IDBA_re-assembly_contigs.fa_assembly.RAST.CDS.1214 | -
rxn00338_c0: L-aspartate:oxygen oxidoreductase | O2 + L-Aspartate → H2O2 + H+ + Iminoaspartate | cytosol | 1.4.3.16 | bin1_IDBA_re-assembly_contigs.fa_assembly.RAST.CDS.755 and bin1_IDBA_re-assembly_contigs.fa_assembly.RAST.CDS.755_mRNA | -
rxn02988_c0: glycerone phosphate:iminosuccinate alkyltransferase (cyclizing) | Glycerone-phosphate + Iminoaspartate → 2 H2O + Phosphate + Quinolinate | cytosol | 2.5.1.72 | bin1_IDBA_re-assembly_contigs.fa_assembly.RAST.CDS.754 and bin1_IDBA_re-assembly_contigs.fa_assembly.RAST.CDS.754_mRNA | -
rxn05119_c0: L-aspartate:NAD+ oxidoreductase (deaminating) | NAD + L-Aspartate → NADH + 2 H+ + Iminoaspartate | cytosol | 1.4.1.21 | - | -

Genes: bin1_IDBA_re-assembly_contigs.fa_assembly.RAST.CDS.754, bin1_IDBA_re-assembly_contigs.fa_assembly.RAST.CDS.754_mRNA, bin1_IDBA_re-assembly_contigs.fa_assembly.RAST.CDS.679_mRNA, bin1_IDBA_re-assembly_contigs.fa_assembly.RAST.CDS.679, bin1_IDBA_re-assembly_contigs.fa_assembly.RAST.CDS.1757, bin1_IDBA_re-assembly_contigs.fa_assembly.RAST.CDS.756_mRNA, bin1_IDBA_re-assembly_contigs.fa_assembly.RAST.CDS.756, bin1_IDBA_re-assembly_contigs.fa_assembly.RAST.CDS.370, bin1_IDBA_re-assembly_contigs.fa_assembly.RAST.CDS.370_mRNA, bin1_IDBA_re-assembly_contigs.fa_assembly.RAST.CDS.834_mRNA, bin1_IDBA_re-assembly_contigs.fa_assembly.RAST.CDS.834, bin1_IDBA_re-assembly_contigs.fa_assembly.RAST.CDS.1226, bin1_IDBA_re-assembly_contigs.fa_assembly.RAST.CDS.1226_mRNA, bin1_IDBA_re-assembly_contigs.fa_assembly.RAST.CDS.1214_mRNA, bin1_IDBA_re-assembly_contigs.fa_assembly.RAST.CDS.1214, bin1_IDBA_re-assembly_contigs.fa_assembly.RAST.CDS.755, bin1_IDBA_re-assembly_contigs.fa_assembly.RAST.CDS.755_mRNA